One subsystem of Path2Models BMID000000141612, a genome-scale metabolic model of Sulfolobus solfataricus (strain ATCC 35092 / DSM 1617 / JCM 11322 / P2): 3 reactions and 10 genes.
The model assigns no subsystems; reactions are grouped by the KEGG pathway of their KEGG reaction, so a group may be only a fragment of its pathway. Arrows are two-way because the pipeline did not curate directions.

1. 3-methylcrotonyl-CoA:acetyl-CoA C-acyltransferase, EC 2.3.1.16
   CoA + 5-methyl-3-oxo-4-hexenoyl-CoA <=> acetyl-CoA(4-) + 3-methylbut-2-enoyl-CoA  (intracellular)
   Genes: SSO_RS02680 [SSO0534] or SSO_RS13070 [SSO2697]
   KEGG R08095

2. 7-methyl-3-oxo-6-octenoyl-CoA:acetyl-CoA C-acyltransferase, EC 2.3.1.-, 2.3.1.16
   CoA + 7-methyl-3-oxooct-6-enoyl-CoA OK <=> acetyl-CoA(4-) + 5-methylhex-4-enoyl-CoA  (intracellular)
   Genes: SSO_RS02680 [SSO0534] or SSO_RS13070 [SSO2697]
   KEGG R08091

3. R08092, EC 1.3.99.-
   FADH2 + (2E)-5-methylhexa-2,4-dienoyl-CoA <=> 5-methylhex-4-enoyl-CoA + FAD  (intracellular)
   Genes: SSO_RS05685 [SSO1153] or SSO_RS05700 [SSO1156] or SSO_RS10045 [SSO2060] or SSO_RS12135 [SSO2497] or SSO_RS12195 [SSO2511] or SSO_RS13390 [SSO2761] or SSO_RS13955 [SSO2877] or SSO_RS15245 [SSO3145]
   KEGG R08092

Subsystem: Geraniol degradation